One subsystem of AGORA2 Streptococcus mutans NN2025, a genome-scale metabolic model of Streptococcus mutans NN2025, version 2.01: 14 reactions and 15 genes.

reaction | equation | compartment | EC | gene rule | PMID
NAD Kinase | ATP + NAD+ → ADP + H+ + NADP+ | cytosol | 2.7.1.23 | SMUNN2025_RS05120 | -
NAD kinase (dTTP) | dTTP + NAD+ → dTDP + H+ + NADP+ | cytosol | 2.7.1.23 | SMUNN2025_RS05120 | -
nicotinamide-nucleotide adenylyltransferase | ATP + H+ + NMN → NAD+ + Diphosphate | cytosol | 2.7.7.1, 2.7.7.18 | SMUNN2025_RS01785 | -
NMN phosphatase | ADP + H+ + NMN → ATP + N-Ribosylnicotinamide | cytosol | 3.1.3.2 | SMUNN2025_RS04665 | -
Purine-Nucleoside Phosphorylase | phosphate + N-Ribosylnicotinamide ⇌ H+ + Nicotinamide + alpha-D-Ribose 1-phosphate | cytosol | 2.4.2.-, 2.4.2.1 | (SMUNN2025_RS04280 or SMUNN2025_RS04290) or SMUNN2025_RS04280 or (WP_002264102.1 or WP_002265569.1) | -
nicotinamidase | H2O + Nicotinamide → Nicotinate + Ammonium | cytosol | 3.5.1.19 | SMUNN2025_RS01650 | -
NAPRTase | H+ + Nicotinate + 5-Phospho-alpha-D-ribose 1-diphosphate → Nicotinate D-ribonucleotide + Diphosphate | cytosol | 2.4.2.11 | WP_002265674.1 or SMUNN2025_RS07710 | -
Nicotinate-Nucleotide Adenylyltransferase | ATP + H+ + Nicotinate D-ribonucleotide → Deamino-NAD+ + Diphosphate | cytosol | 2.7.7.1, 2.7.7.18 | 511691.3.338.peg | -
NAD synthase (nh3) | ATP + Deamino-NAD+ + Ammonium → AMP + H+ + NAD+ + Diphosphate | cytosol | 6.3.1.5, 6.3.5.1 | 511691.3.1505.peg | -
NAD Synthase (Glutamine-Hydrolysing) | ATP + Deamino-NAD+ + L-glutamine + H2O → AMP + L-glutamate + H+ + NAD+ + Diphosphate | cytosol | 6.3.5.1 | WP_012997496.1 | -
Nicotinate-nucleotide dimethylbenzimidazole phosphoribosyltransferase | 5,6-Dimethylbenzimidazole + Nicotinate D-ribonucleotide → N1-(5-Phospho-alpha-D-ribosyl)-5,6-dimethylbenzimidazole + H+ + Nicotinate | cytosol | 2.4.2.21 | - | -
nucleotide phosphatase | H+ + Nicotinate + alpha-D-Ribose 1-phosphate ⇌ Nicotinate D-ribonucleoside + phosphate | cytosol | 2.4.2.1 | (SMUNN2025_RS04290 or SMUNN2025_RS04280) or (WP_002264102.1 or WP_002265569.1) | -
Nicotinate D-Ribonucleotide Phosphohydrolase | H2O + Nicotinate D-ribonucleotide → Nicotinate D-ribonucleoside + phosphate | cytosol | 3.1.3.-, 3.1.3.5 | SMUNN2025_RS04365 | -
NADH peroxidase | Hydrogen peroxide + H+ + NADH → 2 H2O + NAD+ | cytosol | - | SMUNN2025_RS04790 or SMUNN2025_RS04790 | -

Genes: SMUNN2025_RS05120, 511691.3.1505.peg, WP_012997496.1, WP_002265674.1, SMUNN2025_RS07710, SMUNN2025_RS01785, SMUNN2025_RS04665, SMUNN2025_RS01650, 511691.3.338.peg, SMUNN2025_RS04290, SMUNN2025_RS04280, WP_002264102.1, WP_002265569.1, SMUNN2025_RS04790, SMUNN2025_RS04365

Subsystem: NAD metabolism